AGORA2 Salmonella enterica subsp enterica serovar Newport str Levine 15: Fluorobenzoate degradation
Organism: Salmonella enterica subsp enterica serovar Newport str Levine 15
3 reactions and 1 gene.

1. 3-fluorocyclohexadiene-cis,cis-1,2-diol-1-carboxylate:NAD+oxidoreductase (decarboxylating)
   3-Fluorocyclohexadiene-cis,cis-1,2-diol-1-carboxylate + NAD+ -> 3-Fluorocatechol + CO2 + NADH  (cytosol)
   Genes: WP_001112175.1

2. 4-fluorocyclohexadiene-cis,cis-1,2-diol-1-carboxylate:NAD+oxidoreductase (decarboxylating)
   4-Fluorocyclohexadiene-cis,cis-1,2-diol-1-carboxylate + NAD+ <-> 4-Fluorocatechol + CO2 + NADH  (cytosol)
   Genes: WP_001112175.1

3. 5-Fluorocyclohexadiene-cis,cis-1,2-diol-1-carboxylate:NAD+oxidoreductase (decarboxylating)
   5-Fluorocyclohexadiene-cis,cis-1,2-diol-1-carboxylate + NAD+ <-> 4-Fluorocatechol + CO2 + NADH  (cytosol)
   Genes: WP_001112175.1